# Cardiolipin Biosynthesis CL(20:2(11Z,14Z)/20:2(11Z,14Z)/14:0/20:3(11Z,14Z,17Z)) (SMP0712776)

Organism: Rattus norvegicus
Category: Metabolite Pathway / Metabolic
Propagated by homology from SMP0246617

## Description
Cardiolipin (CL) is an important component of the inner mitochondrial membrane where it constitutes about 20% of the total lipid composition. It is essential for the optimal function of numerous enzymes that are involved in mitochondrial energy metabolism (Wikipedia). Cardiolipin biosynthesis occurs mainly in the mitochondria, but there also exists an alternative synthesis route for CDP-diacylglycerol that takes place in the endoplasmic reticulum. This second route may supplement this pathway. All membrane-localized enzymes are coloured dark green in the image. First, dihydroxyacetone phosphate (or glycerone phosphate) from glycolysis is used by the cytosolic enzyme glycerol-3-phosphate dehydrogenase [NAD(+)] to synthesize sn-glycerol 3-phosphate. Second, the mitochondrial outer membrane enzyme glycerol-3-phosphate acyltransferase esterifies an acyl-group to the sn-1 position of sn-glycerol 3-phosphate to form 1-acyl-sn-glycerol 3-phosphate (lysophosphatidic acid or LPA). Third, the enzyme 1-acyl-sn-glycerol-3-phosphate acyltransferase converts LPA into phosphatidic acid (PA or 1,2-diacyl-sn-glycerol 3-phosphate) by esterifying an acyl-group to the sn-2 position of the glycerol backbone. PA is then transferred to the inner mitochondrial membrane to continue cardiolipin synthesis. Fourth, magnesium-dependent phosphatidate cytidylyltransferase catalyzes the conversion of PA into CDP-diacylglycerol. Fifth, CDP-diacylglycerol--glycerol-3-phosphate 3-phosphatidyltransferase synthesizes phosphatidylglycerophosphate (PGP). Sixth, phosphatidylglycerophosphatase and protein-tyrosine phosphatase dephosphorylates PGP to form phosphatidylglycerol (PG). Last, cardiolipin synthase catalyzes the synthesis of cardiolipin by transferring a phosphatidyl group from a second CDP-diacylglycerol to PG. It requires a divalent metal cation cofactor.

## References
PMID 15057822, PMID 22673903, PMID 15489334, PMID 15632090